Pentose phosphate pathway in an organism or community that the file does not name
Subsystem of Dred (TANG-Wentao/SRP_MetabolicModel), a genome-scale metabolic model of an organism or community that the file does not name. It holds 6 reactions and 7 genes.
The model file names no subsystems; reactions are grouped by the subsystem or pathway that their identifiers have in BiGG, VMH, KEGG or MetaCyc, so a group may be only a fragment of its pathway.

1. D-Ribose 1,5-phosphomutase (rxn00778_c0), EC 5.4.2.2, 5.4.2.7
   Ribose 1-phosphate <-> ribose-5-phosphate  (cytosol)
   Genes: DRED_RS16505

2. ATP:D-ribose-5-phosphate diphosphotransferase (rxn00770_c0), EC 2.7.6.1
   ATP + ribose-5-phosphate <-> AMP + PRPP + H+  (cytosol)
   Genes: DRED_RS00555

3. D-ribose-5-phosphate aldose-ketose-isomerase (rxn00777_c0), EC 5.3.1.6
   ribose-5-phosphate <-> D-Ribulose5-phosphate  (cytosol)
   Genes: DRED_RS16820

4. D-Ribulose-5-phosphate 3-epimerase (rxn01116_c0), EC 5.1.3.1
   D-Ribulose5-phosphate <-> D-Xylulose5-phosphate  (cytosol)
   Genes: DRED_RS09195

5. Sedoheptulose-7-phosphate:D-glyceraldehyde-3-phosphate glycolaldehyde transferase (rxn01200_c0), EC 2.2.1.1
   Glyceraldehyde3-phosphate + Sedoheptulose7-phosphate <-> D-Xylulose5-phosphate + ribose-5-phosphate  (cytosol)
   Genes: DRED_RS16370 and DRED_RS16380

6. sedoheptulose-7-phosphate:D-glyceraldehyde-3-phosphate glyceronetransferase (rxn01333_c0), EC 2.2.1.2
   Glyceraldehyde3-phosphate + Sedoheptulose7-phosphate <-> D-fructose-6-phosphate + D-Erythrose4-phosphate  (cytosol)
   Genes: DRED_RS16890

Genes: DRED_RS00555, DRED_RS16820, DRED_RS16505, DRED_RS09195, DRED_RS16370, DRED_RS16380, DRED_RS16890